Transport reactions in Homo sapiens (part 10 of 21)
Subsystem of blankName (saracardoso/Metabolic_Models), a genome-scale metabolic model of Homo sapiens. It holds 4034 reactions and 586 genes.

1511. MAR01861
   2 ATP [peroxisome] + 2 H2O [peroxisome] + taurochenodeoxycholate [peroxisome] -> 2 ADP [peroxisome] + 2 H+ [peroxisome] + 2 Pi [peroxisome] + taurochenodeoxycholate [extracellular]
   Evidence: PMID 15297262, 17416343 Closed in the default model.

1512. Bile Acid Intracellular Transport (MAR01733), EC 4.2.1.17
   taurochenodeoxycholate [extracellular] -> taurochenodeoxycholate [cytosol] Closed in the default model.

1513. MAR04271, EC 1.6.1.1, 1.6.1.2
   NADH [mitochondria] + NADP+ [mitochondria] + H+ [inner mitochondria] -> H+ [mitochondria] + NAD+ [mitochondria] + NADPH [mitochondria]
   Genes: NNT
   Evidence: PMID 10216162, 12223207

1514. MAR00004
   1-acylglycerol-chylomicron pool [extracellular] -> 1-acylglycerol-chylomicron pool [cytosol]

1515. MAR00015
   NEFA blood pool in -> 0.0048 (10Z)-heptadecenoic acid + 0.0016 (11Z,14Z)-eicosadienoic acid + 0.0016 (11Z,14Z,17Z)-eicosatrienoic acid + 0.0001 (13Z)-eicosenoic acid + 0.0001 (13Z)-octadecenoic acid + 0.0001 (13Z,16Z)-docosadienoic acid + 0.0001 (4Z,7Z,10Z,13Z,16Z)-DPA + 0.0001 (6Z,9Z)-octadecadienoic acid + 0.0001 (6Z,9Z,12Z,15Z,18Z)-TPA + 0.0001 (6Z,9Z,12Z,15Z,18Z,21Z)-THA + 0.0001 (7Z)-octadecenoic acid + 0.0001 (7Z)-tetradecenoic acid + 0.0001 (9E)-tetradecenoic acid + 0.0001 (9Z,12Z,15Z,18Z)-TTA + 0.0001 (9Z,12Z,15Z,18Z,21Z)-TPA + 0.0001 10,13,16,19-docosatetraenoic acid + 0.0001 10,13,16-docosatriynoic acid + 0.0001 12,15,18,21-tetracosatetraenoic acid + 0.0001 13,16,19-docosatrienoic acid + 0.0001 7-palmitoleic acid + 0.0001 8,11-eicosadienoic acid + 0.0001 9-eicosenoic acid + 0.0001 9-heptadecylenic acid + 0.0017 adrenic acid + 0.0137 arachidonate + 0.0007 behenic acid + 0.0005 cerotic acid + 0.0001 cis-cetoleic acid + 0.0002 cis-erucic acid + 0.0001 cis-gondoic acid + 0.0001 cis-vaccenic acid + 0.0046 DHA + 0.0025 dihomo-gamma-linolenate + 0.0019 DPA + 0.0011 eicosanoate + 0.0001 elaidate + 0.002 EPA + 0.0048 gamma-linolenate + 0.0001 henicosanoic acid + 0.0034 lauric acid + 0.0012 lignocerate + 0.071 linoleate + 0.0005 linolenate + 0.0056 margaric acid + 0.0005 mead acid + 0.0283 myristic acid + 0.0003 nervonic acid + 0.0001 nonadecylic acid + 0.3746 oleate + 0.0001 omega-3-arachidonic acid + 0.2949 palmitate + 0.0686 palmitolate + 0.003 pentadecylic acid + 0.0001 physeteric acid + 0.1031 stearate + 0.0001 stearidonic acid + 0.0002 tricosanoic acid + 0.0001 tridecylic acid + 0.0001 ximenic acid  (extracellular) Closed in the default model.

1516. MAR00240
   (10Z)-heptadecenoic acid [extracellular] -> (10Z)-heptadecenoic acid [cytosol]
   Genes: SLC27A6 or FABP3 or SLC27A1 or CD36 or SLC27A3 or FABP2 or FABP1 or FABP7 or FABP5 or SLC27A4 or FABP6 or FABP4 or FABP12 or FABP9

1517. MAR00243
   (10Z)-heptadecenoic acid [cytosol] + ATP [cytosol] + H2O [cytosol] -> (10Z)-heptadecenoic acid [extracellular] + ADP [cytosol] + H+ [cytosol] + Pi [cytosol]
   Genes: ABCA1

1518. MAR00428
   (11Z,14Z)-eicosadienoic acid [extracellular] -> (11Z,14Z)-eicosadienoic acid [cytosol]
   Genes: SLC27A6 or FABP3 or SLC27A1 or CD36 or SLC27A3 or FABP2 or FABP1 or FABP7 or FABP5 or SLC27A4 or FABP6 or FABP4 or FABP12 or FABP9

1519. MAR00431
   (11Z,14Z)-eicosadienoic acid [cytosol] + ATP [cytosol] + H2O [cytosol] -> (11Z,14Z)-eicosadienoic acid [extracellular] + ADP [cytosol] + H+ [cytosol] + Pi [cytosol]
   Genes: ABCA1

1520. MAR00380
   (11Z,14Z,17Z)-eicosatrienoic acid [extracellular] -> (11Z,14Z,17Z)-eicosatrienoic acid [cytosol]
   Genes: SLC27A6 or FABP3 or SLC27A1 or CD36 or SLC27A3 or FABP2 or FABP1 or FABP7 or FABP5 or SLC27A4 or FABP6 or FABP4 or FABP12 or FABP9

1521. MAR00383
   (11Z,14Z,17Z)-eicosatrienoic acid [cytosol] + ATP [cytosol] + H2O [cytosol] -> (11Z,14Z,17Z)-eicosatrienoic acid [extracellular] + ADP [cytosol] + H+ [cytosol] + Pi [cytosol]
   Genes: ABCA1

1522. MAR00288
   (13Z)-eicosenoic acid [extracellular] -> (13Z)-eicosenoic acid [cytosol]
   Genes: SLC27A6 or FABP3 or SLC27A1 or CD36 or SLC27A3 or FABP2 or FABP1 or FABP7 or FABP5 or SLC27A4 or FABP6 or FABP4 or FABP12 or FABP9

1523. MAR00291
   (13Z)-eicosenoic acid [cytosol] + ATP [cytosol] + H2O [cytosol] -> (13Z)-eicosenoic acid [extracellular] + ADP [cytosol] + H+ [cytosol] + Pi [cytosol]
   Genes: ABCA1

1524. MAR00254
   (13Z)-octadecenoic acid [extracellular] -> (13Z)-octadecenoic acid [cytosol]
   Genes: SLC27A6 or FABP3 or SLC27A1 or CD36 or SLC27A3 or FABP2 or FABP1 or FABP7 or FABP5 or SLC27A4 or FABP6 or FABP4 or FABP12 or FABP9 Closed in the default model.

1525. MAR00257
   (13Z)-octadecenoic acid [cytosol] + ATP [cytosol] + H2O [cytosol] -> (13Z)-octadecenoic acid [extracellular] + ADP [cytosol] + H+ [cytosol] + Pi [cytosol]
   Genes: ABCA1

1526. MAR00432
   (13Z,16Z)-docosadienoic acid [extracellular] -> (13Z,16Z)-docosadienoic acid [cytosol]
   Genes: SLC27A6 or FABP3 or SLC27A1 or CD36 or SLC27A3 or FABP2 or FABP1 or FABP7 or FABP5 or SLC27A4 or FABP6 or FABP4 or FABP12 or FABP9

1527. MAR00435
   (13Z,16Z)-docosadienoic acid [cytosol] + ATP [cytosol] + H2O [cytosol] -> (13Z,16Z)-docosadienoic acid [extracellular] + ADP [cytosol] + H+ [cytosol] + Pi [cytosol]
   Genes: ABCA1

1528. MAR00424
   (4Z,7Z,10Z,13Z,16Z)-DPA [extracellular] -> (4Z,7Z,10Z,13Z,16Z)-DPA [cytosol]
   Genes: SLC27A6 or FABP3 or SLC27A1 or CD36 or SLC27A3 or FABP2 or FABP1 or FABP7 or FABP5 or SLC27A4 or FABP6 or FABP4 or FABP12 or FABP9

1529. MAR00427
   (4Z,7Z,10Z,13Z,16Z)-DPA [cytosol] + ATP [cytosol] + H2O [cytosol] -> (4Z,7Z,10Z,13Z,16Z)-DPA [extracellular] + ADP [cytosol] + H+ [cytosol] + Pi [cytosol]
   Genes: ABCA1

1530. MAR00274
   (6Z,9Z)-octadecadienoic acid [extracellular] -> (6Z,9Z)-octadecadienoic acid [cytosol]
   Genes: SLC27A6 or FABP3 or SLC27A1 or CD36 or SLC27A3 or FABP2 or FABP1 or FABP7 or FABP5 or SLC27A4 or FABP6 or FABP4 or FABP12 or FABP9

1531. MAR00277
   (6Z,9Z)-octadecadienoic acid [cytosol] + ATP [cytosol] + H2O [cytosol] -> (6Z,9Z)-octadecadienoic acid [extracellular] + ADP [cytosol] + H+ [cytosol] + Pi [cytosol]
   Genes: ABCA1

1532. MAR00420
   (6Z,9Z,12Z,15Z,18Z)-TPA [extracellular] -> (6Z,9Z,12Z,15Z,18Z)-TPA [cytosol]
   Genes: SLC27A6 or FABP3 or SLC27A1 or CD36 or SLC27A3 or FABP2 or FABP1 or FABP7 or FABP5 or SLC27A4 or FABP6 or FABP4 or FABP12 or FABP9

1533. MAR00423
   (6Z,9Z,12Z,15Z,18Z)-TPA [cytosol] + ATP [cytosol] + H2O [cytosol] -> (6Z,9Z,12Z,15Z,18Z)-TPA [extracellular] + ADP [cytosol] + H+ [cytosol] + Pi [cytosol]
   Genes: ABCA1

1534. MAR00372
   (6Z,9Z,12Z,15Z,18Z,21Z)-THA [extracellular] -> (6Z,9Z,12Z,15Z,18Z,21Z)-THA [cytosol]
   Genes: SLC27A6 or FABP3 or SLC27A1 or CD36 or SLC27A3 or FABP2 or FABP1 or FABP7 or FABP5 or SLC27A4 or FABP6 or FABP4 or FABP12 or FABP9

1535. MAR00375
   (6Z,9Z,12Z,15Z,18Z,21Z)-THA [cytosol] + ATP [cytosol] + H2O [cytosol] -> (6Z,9Z,12Z,15Z,18Z,21Z)-THA [extracellular] + ADP [cytosol] + H+ [cytosol] + Pi [cytosol]
   Genes: ABCA1

1536. MAR00270
   (7Z)-octadecenoic acid [extracellular] -> (7Z)-octadecenoic acid [cytosol]
   Genes: SLC27A6 or FABP3 or SLC27A1 or CD36 or SLC27A3 or FABP2 or FABP1 or FABP7 or FABP5 or SLC27A4 or FABP6 or FABP4 or FABP12 or FABP9 Closed in the default model.

1537. MAR00273
   (7Z)-octadecenoic acid [cytosol] + ATP [cytosol] + H2O [cytosol] -> (7Z)-octadecenoic acid [extracellular] + ADP [cytosol] + H+ [cytosol] + Pi [cytosol]
   Genes: ABCA1

1538. MAR00203
   (7Z)-tetradecenoic acid [extracellular] -> (7Z)-tetradecenoic acid [cytosol]
   Genes: SLC27A6 or FABP3 or SLC27A1 or CD36 or SLC27A3 or FABP2 or FABP1 or FABP7 or FABP5 or SLC27A4 or FABP6 or FABP4 or FABP12 or FABP9

1539. MAR00207
   (7Z)-tetradecenoic acid [cytosol] + ATP [cytosol] + H2O [cytosol] -> (7Z)-tetradecenoic acid [extracellular] + ADP [cytosol] + H+ [cytosol] + Pi [cytosol]
   Genes: ABCA1

1540. MAR00199
   (9E)-tetradecenoic acid [extracellular] -> (9E)-tetradecenoic acid [cytosol]
   Genes: SLC27A6 or FABP3 or SLC27A1 or CD36 or SLC27A3 or FABP2 or FABP1 or FABP7 or FABP5 or SLC27A4 or FABP6 or FABP4 or FABP12 or FABP9 Closed in the default model.

1541. MAR00202
   (9E)-tetradecenoic acid [cytosol] + ATP [cytosol] + H2O [cytosol] -> (9E)-tetradecenoic acid [extracellular] + ADP [cytosol] + H+ [cytosol] + Pi [cytosol]
   Genes: ABCA1

1542. MAR00416
   (9Z,12Z,15Z,18Z)-TTA [extracellular] -> (9Z,12Z,15Z,18Z)-TTA [cytosol]
   Genes: SLC27A6 or FABP3 or SLC27A1 or CD36 or SLC27A3 or FABP2 or FABP1 or FABP7 or FABP5 or SLC27A4 or FABP6 or FABP4 or FABP12 or FABP9

1543. MAR00419
   (9Z,12Z,15Z,18Z)-TTA [cytosol] + ATP [cytosol] + H2O [cytosol] -> (9Z,12Z,15Z,18Z)-TTA [extracellular] + ADP [cytosol] + H+ [cytosol] + Pi [cytosol]
   Genes: ABCA1

1544. MAR00368
   (9Z,12Z,15Z,18Z,21Z)-TPA [extracellular] -> (9Z,12Z,15Z,18Z,21Z)-TPA [cytosol]
   Genes: SLC27A6 or FABP3 or SLC27A1 or CD36 or SLC27A3 or FABP2 or FABP1 or FABP7 or FABP5 or SLC27A4 or FABP6 or FABP4 or FABP12 or FABP9

1545. MAR00371
   (9Z,12Z,15Z,18Z,21Z)-TPA [cytosol] + ATP [cytosol] + H2O [cytosol] -> (9Z,12Z,15Z,18Z,21Z)-TPA [extracellular] + ADP [cytosol] + H+ [cytosol] + Pi [cytosol]
   Genes: ABCA1

1546. MAR00388
   10,13,16,19-docosatetraenoic acid [extracellular] -> 10,13,16,19-docosatetraenoic acid [cytosol]
   Genes: SLC27A6 or FABP3 or SLC27A1 or CD36 or SLC27A3 or FABP2 or FABP1 or FABP7 or FABP5 or SLC27A4 or FABP6 or FABP4 or FABP12 or FABP9

1547. MAR00391
   10,13,16,19-docosatetraenoic acid [cytosol] + ATP [cytosol] + H2O [cytosol] -> 10,13,16,19-docosatetraenoic acid [extracellular] + ADP [cytosol] + H+ [cytosol] + Pi [cytosol]
   Genes: ABCA1

1548. MAR00436
   10,13,16-docosatriynoic acid [extracellular] -> 10,13,16-docosatriynoic acid [cytosol]
   Genes: SLC27A6 or FABP3 or SLC27A1 or CD36 or SLC27A3 or FABP2 or FABP1 or FABP7 or FABP5 or SLC27A4 or FABP6 or FABP4 or FABP12 or FABP9

1549. MAR00439
   10,13,16-docosatriynoic acid [cytosol] + ATP [cytosol] + H2O [cytosol] -> 10,13,16-docosatriynoic acid [extracellular] + ADP [cytosol] + H+ [cytosol] + Pi [cytosol]
   Genes: ABCA1

1550. MAR00392
   12,15,18,21-tetracosatetraenoic acid [extracellular] -> 12,15,18,21-tetracosatetraenoic acid [cytosol]
   Genes: SLC27A6 or FABP3 or SLC27A1 or CD36 or SLC27A3 or FABP2 or FABP1 or FABP7 or FABP5 or SLC27A4 or FABP6 or FABP4 or FABP12 or FABP9

1551. MAR00395
   12,15,18,21-tetracosatetraenoic acid [cytosol] + ATP [cytosol] + H2O [cytosol] -> 12,15,18,21-tetracosatetraenoic acid [extracellular] + ADP [cytosol] + H+ [cytosol] + Pi [cytosol]
   Genes: ABCA1

1552. MAR00384
   13,16,19-docosatrienoic acid [extracellular] -> 13,16,19-docosatrienoic acid [cytosol]
   Genes: SLC27A6 or FABP3 or SLC27A1 or CD36 or SLC27A3 or FABP2 or FABP1 or FABP7 or FABP5 or SLC27A4 or FABP6 or FABP4 or FABP12 or FABP9

1553. MAR00387
   13,16,19-docosatrienoic acid [cytosol] + ATP [cytosol] + H2O [cytosol] -> 13,16,19-docosatrienoic acid [extracellular] + ADP [cytosol] + H+ [cytosol] + Pi [cytosol]
   Genes: ABCA1

1554. MAR00232
   7-palmitoleic acid [extracellular] -> 7-palmitoleic acid [cytosol]
   Genes: SLC27A6 or FABP3 or SLC27A1 or CD36 or SLC27A3 or FABP2 or FABP1 or FABP7 or FABP5 or SLC27A4 or FABP6 or FABP4 or FABP12 or FABP9 Closed in the default model.

1555. MAR00235
   7-palmitoleic acid [cytosol] + ATP [cytosol] + H2O [cytosol] -> 7-palmitoleic acid [extracellular] + ADP [cytosol] + H+ [cytosol] + Pi [cytosol]
   Genes: ABCA1

1556. MAR00300
   8,11-eicosadienoic acid [extracellular] -> 8,11-eicosadienoic acid [cytosol]
   Genes: SLC27A6 or FABP3 or SLC27A1 or CD36 or SLC27A3 or FABP2 or FABP1 or FABP7 or FABP5 or SLC27A4 or FABP6 or FABP4 or FABP12 or FABP9

1557. MAR00303
   8,11-eicosadienoic acid [cytosol] + ATP [cytosol] + H2O [cytosol] -> 8,11-eicosadienoic acid [extracellular] + ADP [cytosol] + H+ [cytosol] + Pi [cytosol]
   Genes: ABCA1

1558. MAR00296
   9-eicosenoic acid [extracellular] -> 9-eicosenoic acid [cytosol]
   Genes: SLC27A6 or FABP3 or SLC27A1 or CD36 or SLC27A3 or FABP2 or FABP1 or FABP7 or FABP5 or SLC27A4 or FABP6 or FABP4 or FABP12 or FABP9

1559. MAR00299
   9-eicosenoic acid [cytosol] + ATP [cytosol] + H2O [cytosol] -> 9-eicosenoic acid [extracellular] + ADP [cytosol] + H+ [cytosol] + Pi [cytosol]
   Genes: ABCA1

1560. MAR00244
   9-heptadecylenic acid [extracellular] -> 9-heptadecylenic acid [cytosol]
   Genes: SLC27A6 or FABP3 or SLC27A1 or CD36 or SLC27A3 or FABP2 or FABP1 or FABP7 or FABP5 or SLC27A4 or FABP6 or FABP4 or FABP12 or FABP9

1561. MAR00247
   9-heptadecylenic acid [cytosol] + ATP [cytosol] + H2O [cytosol] -> 9-heptadecylenic acid [extracellular] + ADP [cytosol] + H+ [cytosol] + Pi [cytosol]
   Genes: ABCA1

1562. MAR00412
   adrenic acid [extracellular] -> adrenic acid [cytosol]
   Genes: SLC27A6 or FABP3 or SLC27A1 or CD36 or SLC27A3 or FABP2 or FABP1 or FABP7 or FABP5 or SLC27A4 or FABP6 or FABP4 or FABP12 or FABP9 Closed in the default model.

1563. MAR00415
   adrenic acid [cytosol] + ATP [cytosol] + H2O [cytosol] -> ADP [cytosol] + adrenic acid [extracellular] + H+ [cytosol] + Pi [cytosol]
   Genes: ABCA1

1564. MAR08944, EC 6.2.1.-
   adrenic acid [extracellular] + Na+ [extracellular] -> adrenic acid [cytosol] + Na+ [cytosol]
   Genes: SLC27A6 or SLC27A1 or SLC27A3 or SLC27A4

1565. MAR00312
   behenic acid [extracellular] -> behenic acid [cytosol]
   Genes: SLC27A6 or FABP3 or SLC27A1 or CD36 or SLC27A3 or FABP2 or FABP1 or FABP7 or FABP5 or SLC27A4 or FABP6 or FABP4 or FABP12 or FABP9

1566. MAR00317
   ATP [cytosol] + behenic acid [cytosol] + H2O [cytosol] -> ADP [cytosol] + behenic acid [extracellular] + H+ [cytosol] + Pi [cytosol]
   Genes: ABCA1

1567. MAR00340
   cerotic acid [extracellular] -> cerotic acid [cytosol]
   Genes: SLC27A6 or FABP3 or SLC27A1 or CD36 or SLC27A3 or FABP2 or FABP1 or FABP7 or FABP5 or SLC27A4 or FABP6 or FABP4 or FABP12 or FABP9

1568. MAR00343
   ATP [cytosol] + cerotic acid [cytosol] + H2O [cytosol] -> ADP [cytosol] + cerotic acid [extracellular] + H+ [cytosol] + Pi [cytosol]
   Genes: ABCA1

1569. MAR00322
   cis-cetoleic acid [extracellular] -> cis-cetoleic acid [cytosol]
   Genes: SLC27A6 or FABP3 or SLC27A1 or CD36 or SLC27A3 or FABP2 or FABP1 or FABP7 or FABP5 or SLC27A4 or FABP6 or FABP4 or FABP12 or FABP9

1570. MAR00325
   ATP [cytosol] + cis-cetoleic acid [cytosol] + H2O [cytosol] -> ADP [cytosol] + cis-cetoleic acid [extracellular] + H+ [cytosol] + Pi [cytosol]
   Genes: ABCA1

1571. MAR00318
   cis-erucic acid [extracellular] -> cis-erucic acid [cytosol]
   Genes: SLC27A6 or FABP3 or SLC27A1 or CD36 or SLC27A3 or FABP2 or FABP1 or FABP7 or FABP5 or SLC27A4 or FABP6 or FABP4 or FABP12 or FABP9

1572. MAR00321
   ATP [cytosol] + cis-erucic acid [cytosol] + H2O [cytosol] -> ADP [cytosol] + cis-erucic acid [extracellular] + H+ [cytosol] + Pi [cytosol]
   Genes: ABCA1

1573. MAR00292
   cis-gondoic acid [extracellular] -> cis-gondoic acid [cytosol]
   Genes: SLC27A6 or FABP3 or SLC27A1 or CD36 or SLC27A3 or FABP2 or FABP1 or FABP7 or FABP5 or SLC27A4 or FABP6 or FABP4 or FABP12 or FABP9

1574. MAR00295
   ATP [cytosol] + cis-gondoic acid [cytosol] + H2O [cytosol] -> ADP [cytosol] + cis-gondoic acid [extracellular] + H+ [cytosol] + Pi [cytosol]
   Genes: ABCA1

1575. Transport of 11-Cis-Eicosenoate, Active (MAR11577)
   ATP [cytosol] + cis-gondoic acid [extracellular] + H2O [cytosol] -> ADP [cytosol] + cis-gondoic acid [cytosol] + H+ [cytosol] + Pi [cytosol]
   Genes: SLC27A5 or SLC27A6 or SLC27A1 or SLC27A2 or SLC27A3 or SLC27A4
   Evidence: PMID 16868315, 17901542, 16357361, 17495600 Closed in the default model.

1576. MAR00258
   cis-vaccenic acid [extracellular] -> cis-vaccenic acid [cytosol]
   Genes: SLC27A6 or FABP3 or SLC27A1 or CD36 or SLC27A3 or FABP2 or FABP1 or FABP7 or FABP5 or SLC27A4 or FABP6 or FABP4 or FABP12 or FABP9

1577. MAR00261
   ATP [cytosol] + cis-vaccenic acid [cytosol] + H2O [cytosol] -> ADP [cytosol] + cis-vaccenic acid [extracellular] + H+ [cytosol] + Pi [cytosol]
   Genes: ABCA1

1578. MAR00376
   DHA [extracellular] -> DHA [cytosol]
   Genes: SLC27A6 or FABP3 or SLC27A1 or CD36 or SLC27A3 or FABP2 or FABP1 or FABP7 or FABP5 or SLC27A4 or FABP6 or FABP4 or FABP12 or FABP9 Closed in the default model.

1579. MAR00379
   ATP [cytosol] + DHA [cytosol] + H2O [cytosol] -> ADP [cytosol] + DHA [extracellular] + H+ [cytosol] + Pi [cytosol]
   Genes: ABCA1

1580. MAR08945, EC 6.2.1.-
   DHA [extracellular] + Na+ [extracellular] -> DHA [cytosol] + Na+ [cytosol]
   Genes: SLC27A6 or SLC27A1 or SLC27A3 or SLC27A4

1581. MAR00364
   DPA [extracellular] -> DPA [cytosol]
   Genes: SLC27A6 or FABP3 or SLC27A1 or CD36 or SLC27A3 or FABP2 or FABP1 or FABP7 or FABP5 or SLC27A4 or FABP6 or FABP4 or FABP12 or FABP9

1582. MAR00367
   ATP [cytosol] + DPA [cytosol] + H2O [cytosol] -> ADP [cytosol] + DPA [extracellular] + H+ [cytosol] + Pi [cytosol]
   Genes: ABCA1

1583. MAR00282
   eicosanoate [extracellular] -> eicosanoate [cytosol]
   Genes: SLC27A6 or FABP3 or SLC27A1 or CD36 or SLC27A3 or FABP2 or FABP1 or FABP7 or FABP5 or SLC27A4 or FABP6 or FABP4 or FABP12 or FABP9 Closed in the default model.

1584. MAR00287
   ATP [cytosol] + eicosanoate [cytosol] + H2O [cytosol] -> ADP [cytosol] + eicosanoate [extracellular] + H+ [cytosol] + Pi [cytosol]
   Genes: ABCA1

1585. MAR08942, EC 6.2.1.-
   eicosanoate [extracellular] + Na+ [extracellular] -> eicosanoate [cytosol] + Na+ [cytosol]
   Genes: SLC27A6 or SLC27A1 or SLC27A3 or SLC27A4

1586. Uptake of Arachidate (MAR07807)
   ATP [cytosol] + CoA [cytosol] + eicosanoate [extracellular] -> AMP [cytosol] + eicosanoyl-CoA [cytosol] + PPi [cytosol]
   Evidence: PMID 10518211, 20086080, 12856180, 26635907

1587. Fatty Acid Intracellular Transport (MAR00075)
   eicosanoyl-CoA [cytosol] <-> eicosanoyl-CoA [peroxisome]

1588. MAR00266
   elaidate [extracellular] -> elaidate [cytosol]
   Genes: SLC27A6 or FABP3 or SLC27A1 or CD36 or SLC27A3 or FABP2 or FABP1 or FABP7 or FABP5 or SLC27A4 or FABP6 or FABP4 or FABP12 or FABP9
   Evidence: PMID 12856180, 12883891, 11023036, 1554704, 18021224, 4553030, 793184, 8725559, 8781017, 12739169 Closed in the default model.

1589. MAR00269
   ATP [cytosol] + elaidate [cytosol] + H2O [cytosol] -> ADP [cytosol] + elaidate [extracellular] + H+ [cytosol] + Pi [cytosol]
   Genes: ABCA1
   Evidence: PMID 16858612

1590. MAR00360
   EPA [extracellular] -> EPA [cytosol]
   Genes: SLC27A6 or FABP3 or SLC27A1 or CD36 or SLC27A3 or FABP2 or FABP1 or FABP7 or FABP5 or SLC27A4 or FABP6 or FABP4 or FABP12 or FABP9

1591. MAR00363
   ATP [cytosol] + EPA [cytosol] + H2O [cytosol] -> ADP [cytosol] + EPA [extracellular] + H+ [cytosol] + Pi [cytosol]
   Genes: ABCA1

1592. MAR02575
   EPA [cytosol] <-> EPA [peroxisome]

1593. MAR02564
   EPA [cytosol] <-> EPA [nucleus]

1594. MAR02585, EC 1.14.99.1
   EPA + H+ + NADPH + O2 -> (18R)-HEPE + H2O + NADP+  (cytosol)
   Genes: PTGS2 or PTGS1

1595. Transport (ATP-Dependent) into Extracellular Space (MAR11792), EC 3.6.3.44
   (18R)-HEPE [cytosol] + ATP [cytosol] + H2O [cytosol] -> ADP [cytosol] + H+ [cytosol] + Pi [cytosol] + (18R)-HEPE [extracellular]
   Genes: ABCC1 or ABCC4
   Evidence: PMID 18353444, 23945567

1596. MAR02569
   EPA [cytosol] <-> EPA [endoplasmic reticulum]

1597. MAR00308
   henicosanoic acid [extracellular] -> henicosanoic acid [cytosol]
   Genes: SLC27A6 or FABP3 or SLC27A1 or CD36 or SLC27A3 or FABP2 or FABP1 or FABP7 or FABP5 or SLC27A4 or FABP6 or FABP4 or FABP12 or FABP9

1598. MAR00311
   ATP [cytosol] + H2O [cytosol] + henicosanoic acid [cytosol] -> ADP [cytosol] + H+ [cytosol] + henicosanoic acid [extracellular] + Pi [cytosol]
   Genes: ABCA1

1599. MAR00187
   lauric acid [extracellular] -> lauric acid [cytosol]
   Genes: SLC27A6 or FABP3 or SLC27A1 or CD36 or SLC27A3 or FABP2 or FABP1 or FABP7 or FABP5 or SLC27A4 or FABP6 or FABP4 or FABP12 or FABP9
   Evidence: PMID 12856180, 12883891, 11023036, 1554704, 18021224, 4553030, 793184, 8725559, 8781017, 12739169 Closed in the default model.

1600. MAR00190
   ATP [cytosol] + H2O [cytosol] + lauric acid [cytosol] -> ADP [cytosol] + H+ [cytosol] + lauric acid [extracellular] + Pi [cytosol]
   Genes: CA12 or CA2 or CA9 or CA14 or CA6 or CA1 or NAE1 or CA3 or ABCA1 or AP1G1 or CA4 or CA7 or CA5B or CA5A or CA8 or CA13
   Evidence: PMID 16858612

1601. MAR00330
   lignocerate [extracellular] -> lignocerate [cytosol]
   Genes: SLC27A6 or FABP3 or SLC27A1 or CD36 or SLC27A3 or FABP2 or FABP1 or FABP7 or FABP5 or SLC27A4 or FABP6 or FABP4 or FABP12 or FABP9
   Evidence: PMID 12856180, 12883891, 11023036, 1554704, 18021224, 4553030, 793184, 8725559, 8781017, 12739169 Closed in the default model.

1602. MAR00335
   ATP [cytosol] + H2O [cytosol] + lignocerate [cytosol] -> ADP [cytosol] + H+ [cytosol] + lignocerate [extracellular] + Pi [cytosol]
   Genes: ABCA1
   Evidence: PMID 16858612

1603. MAR08946, EC 6.2.1.-
   lignocerate [extracellular] + Na+ [extracellular] -> lignocerate [cytosol] + Na+ [cytosol]
   Genes: SLC27A6 or SLC27A1 or SLC27A3 or SLC27A4

1604. Lignocerate Transport by FATP (MAR09894)
   ATP [cytosol] + CoA [cytosol] + lignocerate [extracellular] -> AMP [cytosol] + PPi [cytosol] + tetracosanoyl-CoA [cytosol]
   Genes: SLC27A1 or SLC27A2

1605. MAR03019
   tetracosanoyl-CoA [cytosol] <-> tetracosanoyl-CoA [peroxisome]
   Genes: ABCD1

1606. Transport of Lignocericyl Coenzyme A from Cytosol to Peroxisome. (MAR06596)
   ATP [cytosol] + H2O [cytosol] + tetracosanoyl-CoA [cytosol] -> ADP [cytosol] + H+ [cytosol] + Pi [cytosol] + tetracosanoyl-CoA [peroxisome]
   Genes: ABCD1 and ABCD2
   Evidence: PMID 17039367, 11248239, 18854420

1607. MAR00396
   linoleate [extracellular] -> linoleate [cytosol]
   Genes: SLC27A6 or FABP3 or SLC27A1 or CD36 or SLC27A3 or FABP2 or FABP1 or FABP7 or FABP5 or SLC27A4 or FABP6 or FABP4 or FABP12 or FABP9
   Evidence: PMID 12883891, 12856180, 11023036, 1554704, 18021224, 4553030, 793184, 8725559, 8781017, 12739169 Closed in the default model.

1608. MAR00399
   ATP [cytosol] + H2O [cytosol] + linoleate [cytosol] -> ADP [cytosol] + H+ [cytosol] + linoleate [extracellular] + Pi [cytosol]
   Genes: ABCA1
   Evidence: PMID 16858612

1609. Uptake of Linoleic Acid (MAR07152)
   ATP [cytosol] + CoA [cytosol] + linoleate [extracellular] -> AMP [cytosol] + linoleoyl-CoA [cytosol] + PPi [cytosol]
   Genes: SLC27A4
   Evidence: PMID 10518211, 20086080, 12856180, 26635907

1610. MAR03013
   ATP [cytosol] + H2O [cytosol] + linoleoyl-CoA [cytosol] -> ADP [cytosol] + H+ [cytosol] + linoleoyl-CoA [peroxisome] + Pi [cytosol]
   Genes: IDH3G or PDZD4 or ABCD1 or SLC6A8 or PNCK or DUSP9 or SSR4 or SRPK3 or BCAP31 or PLXNB3 or L1CAM
   Evidence: PMID 18619829

1611. Transport Reaction (MAR02331), EC 2.3.1.15
   linoleoyl-CoA [cytosol] -> linoleoyl-CoA [endoplasmic reticulum]
   Evidence: PMID 17466261 Closed in the default model.

1612. MAR00236
   margaric acid [extracellular] -> margaric acid [cytosol]
   Genes: SLC27A6 or FABP3 or SLC27A1 or CD36 or SLC27A3 or FABP2 or FABP1 or FABP7 or FABP5 or SLC27A4 or FABP6 or FABP4 or FABP12 or FABP9

1613. MAR00239
   ATP [cytosol] + H2O [cytosol] + margaric acid [cytosol] -> ADP [cytosol] + H+ [cytosol] + margaric acid [extracellular] + Pi [cytosol]
   Genes: ABCA1

1614. MAR00304
   mead acid [extracellular] -> mead acid [cytosol]
   Genes: SLC27A6 or FABP3 or SLC27A1 or CD36 or SLC27A3 or FABP2 or FABP1 or FABP7 or FABP5 or SLC27A4 or FABP6 or FABP4 or FABP12 or FABP9

1615. MAR00307
   ATP [cytosol] + H2O [cytosol] + mead acid [cytosol] -> ADP [cytosol] + H+ [cytosol] + mead acid [extracellular] + Pi [cytosol]
   Genes: ABCA1

1616. MAR00195
   myristic acid [extracellular] -> myristic acid [cytosol]
   Genes: SLC27A6 or FABP3 or SLC27A1 or CD36 or SLC27A3 or FABP2 or FABP1 or FABP7 or FABP5 or SLC27A4 or FABP6 or FABP4 or FABP12 or FABP9
   Evidence: PMID 12856180, 12883891, 11023036, 1554704, 18021224, 4553030, 793184, 8725559, 8781017, 12739169 Closed in the default model.

1617. MAR00198
   ATP [cytosol] + H2O [cytosol] + myristic acid [cytosol] -> ADP [cytosol] + H+ [cytosol] + myristic acid [extracellular] + Pi [cytosol]
   Genes: ABCA1
   Evidence: PMID 16858612

1618. Uptake of Hexadecanoate (MAR08996)
   ATP [cytosol] + CoA [cytosol] + myristic acid [extracellular] -> AMP [cytosol] + myristoyl-CoA [cytosol] + PPi [cytosol]
   Evidence: PMID 10518211, 20086080, 12856180, 26635907

1619. MAR00017
   SMCFA-blood-pool -> 0.125 butyrate + 0.125 decanoic acid + 0.125 heptylic acid + 0.125 hexanoic acid + 0.125 nonanoic acid + 0.125 octanoic acid + 0.125 undecylic acid + 0.125 valeric acid  (extracellular) Closed in the default model.

1620. MAR00179
   decanoic acid [extracellular] <-> decanoic acid [cytosol]
   Genes: SLC27A6 or FABP3 or SLC27A1 or CD36 or SLC27A3 or FABP2 or FABP1 or FABP7 or FABP5 or SLC27A4 or FABP6 or FABP4 or FABP12 or FABP9
   Evidence: PMID 12856180, 12883891, 11023036, 1554704, 18021224, 4553030, 793184, 8725559, 8781017, 12739169

1621. ATP-Binding Cassette (ABC) Tcdb:3.A.1.211.1 (MAR02386), EC 1.3.1.27
   ATP [cytosol] + decanoic acid [cytosol] + H2O [cytosol] -> ADP [cytosol] + decanoic acid [extracellular] + H+ [cytosol] + Pi [cytosol]
   Genes: ABCA1
   Evidence: PMID 16858612

1622. MAR00170
   heptylic acid [extracellular] -> heptylic acid [cytosol]
   Genes: SLC27A6 or FABP3 or SLC27A1 or CD36 or SLC27A3 or FABP2 or FABP1 or FABP7 or FABP5 or SLC27A4 or FABP6 or FABP4 or FABP12 or FABP9 Closed in the default model.

1623. MAR00167
   hexanoic acid [extracellular] <-> hexanoic acid [cytosol]
   Genes: SLC27A6 or FABP3 or SLC27A1 or CD36 or SLC27A3 or FABP2 or FABP1 or FABP7 or FABP5 or SLC27A4 or FABP6 or FABP4 or FABP12 or FABP9

1624. MAR00176
   nonanoic acid [extracellular] <-> nonanoic acid [cytosol]
   Genes: SLC27A6 or FABP3 or SLC27A1 or CD36 or SLC27A3 or FABP2 or FABP1 or FABP7 or FABP5 or SLC27A4 or FABP6 or FABP4 or FABP12 or FABP9

1625. MAR00173
   octanoic acid [extracellular] <-> octanoic acid [cytosol]
   Genes: SLC27A6 or FABP3 or SLC27A1 or CD36 or SLC27A3 or FABP2 or FABP1 or FABP7 or FABP5 or SLC27A4 or FABP6 or FABP4 or FABP12 or FABP9

1626. MAR00183
   undecylic acid [extracellular] -> undecylic acid [cytosol]
   Genes: SLC27A6 or FABP3 or SLC27A1 or CD36 or SLC27A3 or FABP2 or FABP1 or FABP7 or FABP5 or SLC27A4 or FABP6 or FABP4 or FABP12 or FABP9 Closed in the default model.

1627. MAR00164
   valeric acid [extracellular] <-> valeric acid [cytosol]
   Genes: SLC27A6 or FABP3 or SLC27A1 or CD36 or SLC27A3 or FABP2 or FABP1 or FABP7 or FABP5 or SLC27A4 or FABP6 or FABP4 or FABP12 or FABP9

1628. MAR00440
   phytanic acid [extracellular] -> phytanic acid [cytosol]

1629. MAR03478
   phytanic acid [cytosol] -> phytanic acid [peroxisome]

1630. MAR00470
   ATP [cytosol] + bile-PC pool [cytosol] + H2O [cytosol] -> ADP [cytosol] + bile-PC pool [extracellular] + H+ [cytosol] + Pi [cytosol]
   Genes: ABCB4
   Evidence: PMID 12663868, 16622704, 17404808

1631. MAR00770
   glucosylceramide pool [cytosol] <-> glucosylceramide pool [extracellular]
   Genes: GLTP

1632. Endocytosis of Glucosylceramide (MAR12055)
   ATP [Golgi apparatus] + glucosylceramide pool [extracellular] + H2O [Golgi apparatus] -> ADP [Golgi apparatus] + glucosylceramide pool [Golgi apparatus] + H+ [Golgi apparatus] + Pi [Golgi apparatus] Closed in the default model.

1633. Vesicle Transport of Glucosylceramide from Golgi to Extracellular (MAR12054)
   glucosylceramide pool [Golgi apparatus] -> glucosylceramide pool [extracellular] Closed in the default model.

1634. Endocytosis of Glucosylceramide (MAR12056)
   ATP [lysosome] + glucosylceramide pool [extracellular] + H2O [lysosome] -> ADP [lysosome] + glucosylceramide pool [lysosome] + H+ [lysosome] + Pi [lysosome] Closed in the default model.

1635. MAR00769
   glucosylceramide pool [cytosol] <-> glucosylceramide pool [lysosome]

1636. MAR00782
   sphingosine-1-phosphate [cytosol] <-> sphingosine-1-phosphate [extracellular]

1637. MAR03858
   D-lactate [extracellular] + H+ [extracellular] -> D-lactate [cytosol] + H+ [cytosol]
   Genes: SLC16A8 or SLC16A6 or SLC16A7 or SLC16A3 or SLC16A1 or SLC16A4 or SLC16A5

1638. MAR08513
   D-lactate [cytosol] + H+ [cytosol] <-> D-lactate [mitochondria] + H+ [mitochondria]
   Genes: SLC16A1

1639. MAR03959
   O2- [cytosol] <-> O2- [extracellular]

1640. MAR03964
   ATP + H2O -> ADP + H+ + Pi  (cytosol) Closed in the default model.

1641. MAR04062
   pyridoxal [cytosol] <-> pyridoxal [extracellular]
   Evidence: PMID 14977409, 4469603

1642. MAR04063
   pyridoxal-phosphate [cytosol] <-> pyridoxal-phosphate [extracellular]
   Evidence: PMID 14977409

1643. MAR04249
   xanthurenate [cytosol] <-> xanthurenate [extracellular]
   Evidence: PMID 18124509, 6027578

1644. MAR04432
   methylimidazoleacetic acid [cytosol] <-> methylimidazoleacetic acid [extracellular]

1645. MAR04847
   adenine [cytosol] <-> adenine [extracellular]
   Genes: SLC29A2
   Evidence: PMID 12838422, 168203, 3728675, 8438778, 12006583, 14747464, 16595656, 17187757, 17279066, 6778226, 7479738, 7419607, 1260500

1646. MAR04848
   hypoxanthine [cytosol] <-> hypoxanthine [extracellular]
   Genes: SLC29A2
   Evidence: PMID 12838422, 168203, 3728675, 8438778, 12006583, 14747464, 16595656, 17187757, 17279066, 6778226, 7479738, 7419607, 1260500

1647. MAR04873
   NH3 [cytosol] -> NH3 [extracellular]
   Genes: RHAG
   Evidence: PMID 3888072 Closed in the default model.

1648. MAR04882
   uracil [cytosol] <-> uracil [extracellular]
   Genes: SLC29A2
   Evidence: PMID 12838422, 168203, 3728675, 8438778, 12006583, 14747464, 16595656, 17187757, 17279066, 6778226, 7479738, 7419607, 1260500

1649. MAR04885
   H2O [cytosol] -> H2O [extracellular]
   Genes: AQP6 or SLC5A1 or AQP8 or AQP10 or AQP5 or AQP7 or AQP3 or AQP2 or AQP4 or AQP1 or AQP7B
   Evidence: PMID 3888072, 4684694 Closed in the default model.

1650. MAR04896
   O2 [cytosol] -> O2 [extracellular] Closed in the default model.

1651. MAR04910
   3 Na+ [extracellular] + Pi [extracellular] -> 3 Na+ [cytosol] + Pi [cytosol]
   Genes: SLC17A2 or SLC17A3 or SLC17A1 or SLC34A1 or SLC17A4 or SLC34A2
   Evidence: PMID 12750889, 12759754, 12806205, 12811560

1652. MAR04911
   3 Na+ [extracellular] + 2 Pi [extracellular] -> 3 Na+ [cytosol] + 2 Pi [cytosol]
   Genes: SLC20A1 or SLC20A2

1653. MAR04912
   2 Na+ [extracellular] + Pi [extracellular] -> 2 Na+ [cytosol] + Pi [cytosol]
   Genes: SLC20A1 or SLC20A2 or SLC34A3

1654. MAR04919
   CO2 [cytosol] <-> CO2 [extracellular]
   Evidence: PMID 3888072, 911815

1655. MAR04938
   3 Na+ [extracellular] + succinate [extracellular] -> 3 Na+ [cytosol] + succinate [cytosol]
   Genes: SLC13A3
   Evidence: PMID 12739168, 12915942 Closed in the default model.

1656. MAR04939
   2 Na+ [extracellular] + succinate [extracellular] -> 2 Na+ [cytosol] + succinate [cytosol]
   Genes: SLC13A2

1657. MAR04947
   UTP [cytosol] <-> UTP [extracellular]
   Evidence: PMID 179827, 9305892

1658. MAR04948
   acetaldehyde [cytosol] <-> acetaldehyde [extracellular]

1659. MAR04949
   urea [cytosol] <-> urea [extracellular]
   Genes: AQP9 or SLC14A2 or SLC14A1
   Evidence: PMID 10505683, 10747366, 11546670, 12571750, 12856182, 8514890, 9124577

1660. MAR04969
   nicotinamide [cytosol] <-> nicotinamide [extracellular]
   Evidence: PMID 17928533

1661. MAR04980
   thymine [cytosol] -> thymine [extracellular]
   Genes: SLC29A2
   Evidence: PMID 12838422, 168203, 3728675, 8438778, 12006583, 14747464, 16595656, 17187757, 17279066, 6778226, 7479738, 7419607, 1260500 Closed in the default model.

1662. MAR04985
   guanine [cytosol] -> guanine [extracellular]
   Genes: SLC29A2
   Evidence: PMID 12838422, 168203, 3728675, 8438778, 12006583, 14747464, 16595656, 17187757, 17279066, 6778226, 7479738, 7419607, 1260500 Closed in the default model.

1663. MAR04990
   H2S [cytosol] <-> H2S [extracellular]

1664. MAR04993
   pyridoxine [cytosol] <-> pyridoxine [extracellular]
   Evidence: PMID 14977409

1665. MAR04994
   spermidine [cytosol] <-> spermidine [extracellular]
   Genes: SLC22A1
   Evidence: PMID 1526979

1666. MAR04996
   glucosamine [extracellular] -> glucosamine [cytosol]
   Genes: SLC2A1 or SLC2A2 or SLC2A4
   Evidence: PMID 12750891

1667. MAR05000
   ethanol [cytosol] <-> ethanol [extracellular]

1668. MAR05002
   ribitol [cytosol] <-> ribitol [extracellular]
   Evidence: PMID 15234337

1669. MAR05005
   bilirubin [extracellular] + Na+ [extracellular] -> bilirubin [cytosol] + Na+ [cytosol]
   Genes: CP
   Evidence: PMID 11023036, 1554704, 18021224, 4553030, 8725559 Closed in the default model.

1670. MAR05009
   NO [cytosol] <-> NO [extracellular]

1671. MAR05010
   pyridoxamine [cytosol] <-> pyridoxamine [extracellular]
   Evidence: PMID 14977409

1672. MAR05011
   methylglyoxal [cytosol] <-> methylglyoxal [extracellular]

1673. MAR05020
   D-3-amino-isobutanoate [cytosol] -> D-3-amino-isobutanoate [extracellular]

1674. MAR05023
   NH4+ [cytosol] -> NH4+ [extracellular]
   Genes: RHAG Closed in the default model.

1675. MAR05198
   albumin [cytosol] -> albumin [extracellular]
   Evidence: PMID 15843442, 2396980, 3578517, 9160046 Closed in the default model.

1676. MAR05197
   albumin [extracellular] -> albumin [lysosome]
   Evidence: PMID 15843442, 2396980, 3578517, 9160046 Closed in the default model.

1677. MAR05200
   antichymotrypsin [cytosol] -> antichymotrypsin [extracellular] Closed in the default model.

1678. MAR05199
   antichymotrypsin [extracellular] -> antichymotrypsin [lysosome] Closed in the default model.

1679. MAR05202
   antitrypsin [cytosol] -> antitrypsin [extracellular]
   Evidence: PMID 12023832, 15843442, 2396980, 3578517, 7544533, 9160046 Closed in the default model.

1680. MAR05201
   antitrypsin [extracellular] -> antitrypsin [lysosome]
   Evidence: PMID 12023832, 15843442, 2396980, 3578517, 7544533, 9160046 Closed in the default model.

1681. MAR05206
   apoA1 [cytosol] -> apoA1 [extracellular]
   Evidence: PMID 15976321, 16680030 Closed in the default model.

1682. MAR05204
   apoA1 [extracellular] -> apoA1 [lysosome]
   Evidence: PMID 12006608 Closed in the default model.

1683. MAR05213
   fibrinogen [cytosol] -> fibrinogen [extracellular]
   Evidence: PMID 10766195, 11460506, 18676163, 2695254 Closed in the default model.

1684. MAR05212
   fibrinogen [extracellular] -> fibrinogen [lysosome]
   Evidence: PMID 10766195, 11460506, 18676163, 2695254 Closed in the default model.

1685. MAR05215
   haptoglobin [cytosol] -> haptoglobin [extracellular] Closed in the default model.

1686. MAR05214
   haptoglobin [extracellular] -> haptoglobin [lysosome] Closed in the default model.

1687. MAR05216
   plasminogen [cytosol] -> plasminogen [extracellular] Closed in the default model.

1688. MAR05217
   plasminogen [extracellular] -> plasminogen [lysosome] Closed in the default model.

1689. MAR05219
   prothrombin [cytosol] -> prothrombin [extracellular] Closed in the default model.

1690. MAR05218
   prothrombin [extracellular] -> prothrombin [lysosome] Closed in the default model.

1691. MAR05221
   MAM00186c [cytosol] -> MAM00186s [extracellular] Closed in the default model.

1692. MAR05220
   MAM00186s [extracellular] -> MAM00186l [lysosome] Closed in the default model.

1693. MAR05231
   LPL [cytosol] -> LPL [extracellular] Closed in the default model.

1694. MAR05232
   HDL remnant [extracellular] -> HDL remnant [lysosome] Closed in the default model.

1695. MAR05236
   HDL [endoplasmic reticulum] -> HDL [extracellular] Closed in the default model.

1696. MAR05237
   LDL remnant [extracellular] -> LDL remnant [lysosome]

1697. MAR05240
   LDL [endoplasmic reticulum] -> LDL [extracellular] Closed in the default model.

1698. MAR05246
   chylomicron remnant [extracellular] -> chylomicron remnant [lysosome]
   Genes: LDLR

1699. MAR05295, EC 3.6.3.9
   ATP [cytosol] + H2O [cytosol] + K+ [extracellular] + Na+ [cytosol] -> ADP [cytosol] + H+ [cytosol] + K+ [cytosol] + Na+ [extracellular] + Pi [cytosol]
   Genes: (ATP1B4 and FXYD2 and ATP1A1) or (ATP1A2 and ATP1B2 and FXYD2) or (ATP1A2 and ATP1B3 and FXYD2) or (ATP1B4 and ATP1A3 and FXYD2) or (ATP1A3 and FXYD2 and ATP1B1) or (ATP1A3 and ATP1B2 and FXYD2) or (ATP1B3 and ATP1A3 and FXYD2) or (ATP1B4 and ATP1A4 and FXYD2) or (ATP1A4 and FXYD2 and ATP1B1) or (ATP1B2 and ATP1A4 and FXYD2) or (ATP1B3 and ATP1A4 and FXYD2) or (FXYD2 and ATP1B1 and ATP1A1) or (ATP1B2 and FXYD2 and ATP1A1) or (ATP1B3 and FXYD2 and ATP1A1) or (ATP1A2 and ATP1B4 and FXYD2) or (ATP1A2 and FXYD2 and ATP1B1)
   Evidence: PMID 2835623, 6258180 Closed in the default model.

1700. MAR05296
   methanol [cytosol] <-> methanol [extracellular]

1701. MAR05303
   ATP [cytosol] <-> ATP [extracellular]
   Evidence: PMID 10913128, 11147574, 11557556, 12269403, 14613890, 15210701, 15958381, 17124168, 179827, 18697206, 3031070, 3244197, 9305892

1702. MAR05413
   H+ [extracellular] + Pi [extracellular] -> H+ [cytosol] + Pi [cytosol]
   Genes: SLC20A1 or SLC20A2

1703. MAR05429
   ATP [cytosol] + H2O [cytosol] + 2 K+ [extracellular] + 3 Na+ [cytosol] -> ADP [cytosol] + H+ [cytosol] + 2 K+ [cytosol] + 3 Na+ [extracellular] + Pi [cytosol]
   Genes: (ATP1B4 and FXYD2 and ATP1A1) or (ATP1A2 and ATP1B2 and FXYD2) or (ATP1A2 and ATP1B3 and FXYD2) or (ATP1B4 and ATP1A3 and FXYD2) or (ATP1A3 and FXYD2 and ATP1B1) or (ATP1A3 and ATP1B2 and FXYD2) or (ATP1B3 and ATP1A3 and FXYD2) or (ATP1B4 and ATP1A4 and FXYD2) or (ATP1A4 and FXYD2 and ATP1B1) or (ATP1B2 and ATP1A4 and FXYD2) or (ATP1B3 and ATP1A4 and FXYD2) or (FXYD2 and ATP1B1 and ATP1A1) or (ATP1B2 and FXYD2 and ATP1A1) or (ATP1B3 and FXYD2 and ATP1A1) or (ATP1A2 and ATP1B4 and FXYD2) or (ATP1A2 and FXYD2 and ATP1B1) Closed in the default model.